One subsystem of mutant_thrA (IdunBurgos/SteadierCom-Case-Studies), a genome-scale metabolic model of an organism or community that the file does not name: 9 reactions and 13 genes.
The model file names no subsystems; reactions are grouped by the subsystem or pathway that their identifiers have in BiGG, VMH, KEGG or MetaCyc, so a group may be only a fragment of its pathway.

- L-Alanine <-> D-Alanine in the cytosol. Alanine racemase (EC 5.1.1.1), encoded by dadX or alr. Rhea 20252, 20251; KEGG R00401; MetaNetX MNXR95693.
- D-Alanine + FAD + H2O -> FADH2 + Ammonium + Pyruvate in the cytosol. D-Amino acid dehydrogenase (EC 1.4.99.1), encoded by dadA. MetaNetX MNXR97073.
- 2-Oxoglutarate + L-Alanine <-> L-Glutamate + Pyruvate in the cytosol. L-alanine transaminase (EC 2.6.1.2), encoded by alaA or alaC. Rhea 19453, 19455; KEGG R00258; MetaNetX MNXR95698.
- 2-Oxoglutarate + L-Aspartate <-> L-Glutamate + Oxaloacetate in the cytosol. Aspartate transaminase (EC 2.6.1.1), encoded by aspC or tyrB. Rhea 21824, 21827; KEGG R00355; MetaNetX MNXR96079.
- L-Asparagine + H2O -> L-Aspartate + Ammonium in the periplasm. L-asparaginase (EC 3.5.1.38, 3.5.5.4, 3.5.1.1), encoded by ansB. Rhea 21017, 21019; KEGG R00485; MetaNetX MNXR96056.
- L-Aspartate -> Fumarate + Ammonium in the cytosol. L-aspartase (EC 4.3.1.1), encoded by aspA. Rhea 16603, 16604; KEGG R00490; MetaNetX MNXR96099.
- L-Asparagine + H2O -> L-Aspartate + Ammonium in the cytosol. L-asparaginase (EC 3.5.1.38, 3.5.5.4, 3.5.1.1), encoded by ansA or iaaA. Rhea 21017, 21019; KEGG R00485; MetaNetX MNXR96056.
- L-Aspartate + ATP + Ammonium -> AMP + L-Asparagine + H+ + Diphosphate in the cytosol. Asparagine synthetase (EC 6.3.1.1, 6.3.5.4), encoded by asnA or asnB. Rhea 11372, 11375; KEGG R00483; MetaNetX MNXR96060.
- L-Aspartate + ATP + L-Glutamine + H2O -> AMP + L-Asparagine + L-Glutamate + H+ + Diphosphate in the cytosol. Asparagine synthase (glutamine-hydrolysing) (EC 6.3.5.4), encoded by asnB. Rhea 12231, 12229; KEGG R00578; MetaNetX MNXR96059.

Genes: dadX, alr, alaA, alaC, aspC, tyrB, aspA, ansA, iaaA, asnA, asnB, ansB, dadA

Subsystem: Alanine and Aspartate Metabolism